Arachidonic acid metabolism in Thermodesulfatator indicus (strain DSM 15286 / JCM 11887 / CIR29812)
Subsystem of Path2Models BMID000000141076, a genome-scale metabolic model of Thermodesulfatator indicus (strain DSM 15286 / JCM 11887 / CIR29812). It holds 1 reaction and 2 genes.
The model assigns no subsystems; reactions are grouped by the KEGG pathway of their KEGG reaction, so a group may be only a fragment of its pathway. Arrows are two-way because the pipeline did not curate directions.

reaction | equation | compartment | EC | gene rule | PMID
MNXR59551_i: (5-Glutamyl)-peptide:amino-acid 5-glutamyltransferase | H(+) + an L-amino acid + leukotriene C4 <=> 5-L-glutamyl amino acid + leukotriene D4 | intracellular | 2.3.2.2 | Thein_2052 or MetaCyc_GI6G_2108_MONOMER | -